Path2Models BMID000000140372: Pyrimidine metabolism
Organism: Cryptococcus neoformans var. neoformans serotype D (strain JEC21 / ATCC MYA-565)
41 reactions and 62 genes.
The model assigns no subsystems; reactions are grouped by the KEGG pathway of their KEGG reaction, so a group may be only a fragment of its pathway. Arrows are two-way because the pipeline did not curate directions.

reaction | equation | compartment | EC | gene rule | PMID
MNXR9364_i: (S)-dihydroorotate:fumarate oxidoreductase | orotate + succinate(2-) ⇌ (S)-dihydroorotate + fumarate(2-) | intracellular | 1.3.98.1 | CNC04130 | -
MNXR1576_i: (S)-dihydroorotate amidohydrolase | H2O + (S)-dihydroorotate ⇌ H(+) + N-carbamoyl-L-aspartate(2-) | intracellular | 3.5.2.3 | CNA07120 | -
MNXR856_i: carbamoyl-phosphate:L-aspartate carbamoyltransferase | H(+) + N-carbamoyl-L-aspartate(2-) + phosphate ⇌ carbamoyl phosphate(2-) + L-aspartate(1-) | intracellular | 2.1.3.2 | CNA06000 | -
MNXR33037_i: hydrogen-carbonate:L-glutamine amido-ligase (ADP-forming, carbamate-phosphorylating) | H2O + 2 ATP + L-glutamine zwitterion + bicarbonate ⇌ 2 H(+) + carbamoyl phosphate(2-) + 2 ADP + L-glutamate + phosphate | intracellular | 6.3.5.5 | CNA06000 or CND01050 or CNM01170 | -
MNXR32700_i: UTP:L-glutamine amido-ligase (ADP-forming) | 2 H(+) + CTP(3-) + ADP + L-glutamate + phosphate ⇌ UTP (3-) + H2O + ATP + L-glutamine zwitterion | intracellular | 6.3.4.2 | CNC00220 | -
MNXR59158_i: UTP:RNA uridylyltransferase | diphosphate(3-) + A 3'-phosphopolynucleotide ⇌ UTP (3-) + A 3'-phosphopolynucleotide | intracellular | 2.7.7.48, 2.7.7.52, 2.7.7.6 | CNA06010 or CNA07710 or CNB00680 or CNB01360 or CNB01370 or CNB02280 or CNC02990 or CND03040 or CND03140 or CND03540 or CND04750 or CNE00450 or CNE03720 or CNE05120 or CNF00390 or CNF03750 or CNF04080 or CNG00720 or CNI00420 or CNI01770 or CNI02630 or CNJ01580 or CNK01350 | -
MNXR59157_i: CTP:RNA cytidylyltransferase (DNA-directed) | A 3'-phosphopolynucleotide + CTP(3-) ⇌ diphosphate(3-) + A 3'-phosphopolynucleotide | intracellular | 2.7.7.48, 2.7.7.6 | CNA06010 or CNA07710 or CNB00680 or CNB01360 or CNB01370 or CNB02280 or CNC02990 or CND03040 or CND03140 or CND03540 or CND04750 or CNE00450 or CNE03720 or CNE05120 or CNF00390 or CNF03750 or CNF04080 or CNG00720 or CNI00420 or CNI01770 or CNI02630 or CNJ01580 or CNK01350 | -
MNXR55810_i: Orotidine-5'-phosphate:diphosphate phospho-alpha-D-ribosyl-transferase | orotate + 5-phosphoribosyl diphosphate ⇌ diphosphate(3-) + orotidine 5'-phosphate(3-) | intracellular | 2.4.2.10 | CNG03730 | -
MNXR3967_i: orotidine-5'-phosphate carboxy-lyase (UMP-forming) | H(+) + orotidine 5'-phosphate(3-) ⇌ CO(2) + UMP(2-) | intracellular | 4.1.1.23 | CNL06550 | -
MNXR56029_i: ATP:UMP phosphotransferase | UDP + ADP ⇌ ATP + UMP(2-) | intracellular | 2.7.4.14, 2.7.4.22, 2.7.4.25, 2.7.4.4 | CNF00400 | -
MNXR56037_i: UMP:diphosphate phospho-alpha-D-ribosyltransferase | uracil + 5-phosphoribosyl diphosphate ⇌ diphosphate(3-) + UMP(2-) | intracellular | 2.4.2.9 | CNE02040 or CNE02100 | -
MNXR14584_i: Deoxycytidine triphosphate:DNA deoxynucleotidyltransferase (DNA-directed) | diphosphate(3-) + DNA ⇌ dCTP(3-) + DNA | intracellular | 2.7.7.7 | CNB00780 or CNC00140 or CNE01650 or CNF03830 or CNF04130 or CNG03660 or CNJ01730 or CNK00560 or CNK01430 or CNM01440 or CNB00310 or CNB03700 | -
MNXR55764_i: ATP:dCDP phosphotransferase | H(+) + ATP + dCDP ⇌ dCTP(3-) + ADP | intracellular | 2.7.4.6 | CNE02610 or CNJ00180 | -
MNXR14585_i: deoxythymidine triphosphate:DNA deoxynucleotidyltransferase (DNA-directed) | diphosphate(3-) + DNA ⇌ dTTP(3-) + DNA | intracellular | 2.7.7.7 | CNB00780 or CNC00140 or CNE01650 or CNF03830 or CNF04130 or CNG03660 or CNJ01730 or CNK00560 or CNK01430 or CNM01440 or CNB00310 or CNB03700 | -
MNXR55761_i: ATP:dTDP phosphotransferase | H(+) + dTDP + ATP ⇌ dTTP(3-) + ADP | intracellular | 2.7.4.6 | CNE02610 or CNJ00180 | -
MNXR1816_i: dUTP nucleotidohydrolase | H2O + dUTP(3-) ⇌ H(+) + diphosphate(3-) + dUMP | intracellular | 3.6.1.19, 3.6.1.23 | CNH03300 or CNM01430 or CNA03000 | -
MNXR1461_i: dCMP aminohydrolase | H(+) + H2O + dCMP(2-) ⇌ NH4(+) + dUMP | intracellular | 3.5.4.12, 3.5.4.14 | CNB00950 | -
MNXR56041_i: ATP:dUMP phosphotransferase | dUDP + ADP ⇌ dUMP + ATP | intracellular | 2.7.4.14, 2.7.4.22, 2.7.4.25, 2.7.4.4, 2.7.4.9, 2.7.4.- | CNC04630 | -
MNXR5095_i: 5,10-Methylenetetrahydrofolate:dUMP C-methyltransferase | (6R)-5,10-methylenetetrahydrofolate + dUMP ⇌ dTMP + dihydrofolate(2-) | intracellular | 2.1.1.45 | CNJ01230 | -
MNXR55303_i: ATP:dTMP phosphotransferase | dTDP + ADP ⇌ dTMP + ATP | intracellular | 2.7.4.12, 2.7.4.9 | CNC04630 | -
MNXR1317_i: UTP:ammonia ligase (ADP-forming) | 2 H(+) + CTP(3-) + ADP + phosphate ⇌ UTP (3-) + NH4(+) + ATP | intracellular | 6.3.4.2 | CNC00220 | -
MNXR1374_i: Cytidine aminohydrolase | H(+) + H2O + cytidine ⇌ NH4(+) + uridine | intracellular | 3.5.4.5 | CNC04940 | -
MNXR1306_i: Cytosine aminohydrolase | H(+) + H2O + cytosine ⇌ NH4(+) + uracil | intracellular | 3.5.4.1 | CNA05950 | -
MNXR1478_i: Deoxycytidine aminohydrolase | H(+) + H2O + 2'-deoxycytidine ⇌ NH4(+) + 2'-deoxyuridine | intracellular | 3.5.4.14, 3.5.4.5 | CNC04940 | -
MNXR9867_i: 5-Methylcytosine aminohydrolase | H(+) + H2O + 5-methylcytosine ⇌ NH4(+) + thymine | intracellular | 3.5.4.1 | CNA05950 | -
MNXR56054_i: uracil hydro-lyase (adding D-ribose 5-phosphate;pseudouridine-5'-phosphate-forming) | H2O + pseudouridine 5'-phosphate(2-) ⇌ uracil + D-ribose 5-phosphate | intracellular | 3.2.-.-, 4.2.1.70 | CNH02430 | -
MNXR55759_i: ATP:UDP phosphotransferase | H(+) + UDP + ATP ⇌ UTP (3-) + ADP | intracellular | 2.7.4.6 | CNE02610 or CNJ00180 | -
MNXR3903_i: Uridine triphosphate pyrophosphohydrolase | H(+) + diphosphate(3-) + UMP(2-) ⇌ UTP (3-) + H2O | intracellular | 3.1.3.31, 3.1.4.1, 3.6.1.19, 3.6.1.23, 3.6.1.8, 3.6.1.9 | CNA03000 | -
MNXR59294_i: (S)-dihydroorotate:quinone oxidoreductase | orotate + a quinol ⇌ a quinone + (S)-dihydroorotate | intracellular | 1.3.5.2 | CNC04130 | -
MNXR5700_i: (S)-dihydroorotate:NAD+ oxidoreductase | H(+) + NADH(2-) + orotate ⇌ (S)-dihydroorotate + NAD(+) | intracellular | 1.3.1.14, 1.3.3.2, 1.3.99.11 | CNC04130 | -
MNXR1580_i: 5,6-Dihydrouracil amidohydrolase | H2O + 5,6-dihydrouracil ⇌ H(+) + N-carbamoyl-beta-alaninate | intracellular | 3.5.2.2 | CNF01380 | -
MNXR55760_i: ATP:CDP phosphotransferase | H(+) + CDP + ATP ⇌ CTP(3-) + ADP | intracellular | 2.7.4.3, 2.7.4.6 | CNE02610 or CNJ00180 | -
MNXR55182_i: ATP:CMP phosphotransferase | CDP + ADP ⇌ ATP + CMP | intracellular | 2.7.4.14, 2.7.4.25, 2.7.4.3 | CNF00400 | -
MNXR55230_i: 5,6-Dihydrothymine amidohydrolase | H2O + 5,6-dihydrothymine ⇌ H(+) + 3-ureido-isobutyrate | intracellular | 3.5.2.2 | CNF01380 | -
MNXR8046_i: ATP:pseudouridine 5'-phosphotransferase | H(+) + pseudouridine 5'-phosphate(2-) + ADP ⇌ ATP + pseudouridine | intracellular | 2.7.1.83 | CNH02430 | -
MNXR55892_i: 2'-Deoxyuridine 5'-diphosphate:oxidized-thioredoxin 2'-oxidoreductase | thioredoxin + UDP ⇌ thioredoxin disulfide + H2O + dUDP | intracellular | 1.17.4.1 | CNE03330 or CNK01530 or CNK02580 | -
MNXR55763_i: ATP:dUDP phosphotransferase | H(+) + ATP + dUDP ⇌ dUTP(3-) + ADP | intracellular | 2.7.4.6 | CNE02610 or CNJ00180 | -
MNXR5117_i: NADPH:oxidized-thioredoxin oxidoreductase | H(+) + thioredoxin disulfide + NADPH ⇌ thioredoxin + NADP(+) | intracellular | 1.6.4.5, 1.8.1.9 | CNF01260 | -
MNXR55890_i: 2'-Deoxycytidine diphosphate:oxidized-thioredoxin 2'-oxidoreductase | thioredoxin + CDP ⇌ thioredoxin disulfide + H2O + dCDP | intracellular | 1.17.4.1 | CNE03330 or CNK01530 or CNK02580 | -
MNXR55188_i: ATP:dCMP phosphotransferase | dCDP + ADP ⇌ dCMP(2-) + ATP | intracellular | 2.7.4.14, 2.7.4.25, 2.7.4.- | CNF00400 | -
MNXR55753_i: dCDP nucleotidohydrolase | H2O + dCDP ⇌ H(+) + dCMP(2-) + phosphate | intracellular | 3.6.1.12, 3.6.1.15, 3.6.1.19, 3.6.1.6, 3.6.1.9 | CNF00400 | -